One subsystem of Lactobacillus agilis strain UMNLA5 (Tjmoutinho/Lactobacillus), a genome-scale metabolic model of Ligilactobacillus agilis: 5 reactions and 4 genes.
The model file names no subsystems; reactions are grouped by the subsystem or pathway that their identifiers have in BiGG, VMH, KEGG or MetaCyc, so a group may be only a fragment of its pathway.

1. ATP:shikimate 3-phosphotransferase, EC 2.7.1.71
   ATP + Shikimate <=> ADP + H+ + 3-phosphoshikimate  (cytosol)
   Genes: 1601_._10_._peg_._1726

2. 5-O-(1-Carboxyvinyl)-3-phosphoshikimate phosphate-lyase (chorismate-forming), EC 4.2.3.5
   5-O--1-Carboxyvinyl-3-phosphoshikimate => Phosphate + Chorismate  (cytosol)
   Genes: 1601_._10_._peg_._1721

3. L-arogenate:2-oxoglutarate aminotransferase, EC 2.6.1.57, 2.6.1.78
   Oxaloacetate + Pretyrosine <=> L-Aspartate + Prephenate  (cytosol)
   Genes: 1601_._10_._peg_._1870

4. Prephenate:NAD+ oxidoreductase(decarboxylating), EC 1.3.1.12
   NAD + Prephenate => NADH + CO2 + p-hydroxyphenylpyruvate  (cytosol)
   Genes: 1601_._10_._peg_._1725

5. Prephenate:NADP+ oxidoreductase(decarboxylating), EC 1.3.1.13
   NADP + Prephenate => NADPH + CO2 + p-hydroxyphenylpyruvate  (cytosol)
   Genes: 1601_._10_._peg_._1725

Subsystem: Phenylalanine, tyrosine and tryptophan biosynthesis